A KEGG organism pathway
Organism: Actinacidiphila glaucinigra (Prokaryotes > Bacteria > Actinomycetota > Actinacidiphila) (part 1 of 2)
Projected from a reference pathway through KEGG orthologs, so not all of it need apply to this organism.

Reaction sequence 1
(1) L-Glutamate => L-Glutamyl-tRNA(Glu). tRNA(Glu) + L-Glutamate + ATP <=> L-Glutamyl-tRNA(Glu) + Diphosphate + AMP (R05578, EC 6.1.1.17). Catalysed by glutamyl-tRNA synthetase: gltX (OIE69_13885).
(2) L-Glutamyl-tRNA(Glu) => (S)-4-Amino-5-oxopentanoate. L-Glutamyl-tRNA(Glu) + NADPH + H+ <=> (S)-4-Amino-5-oxopentanoate + tRNA(Glu) + NADP+ (R04109, EC 1.2.1.70). Catalysed by glutamyl-tRNA reductase: OIE69_18495.
(3) (S)-4-Amino-5-oxopentanoate => 5-Aminolevulinate. 5-Aminolevulinate <=> (S)-4-Amino-5-oxopentanoate (R02272, EC 5.4.3.8). Catalysed by glutamate-1-semialdehyde 2,1-aminomutase: hemL (OIE69_18335), OIE69_23255.
(4) 5-Aminolevulinate => Porphobilinogen. 2 5-Aminolevulinate <=> Porphobilinogen + 2 H2O (R00036, EC 4.2.1.24). Catalysed by porphobilinogen synthase: hemB (OIE69_18480).
(5) Porphobilinogen => Hydroxymethylbilane. 4 Porphobilinogen + H2O <=> Hydroxymethylbilane + 4 Ammonia (R00084, EC 2.5.1.61). Catalysed by hydroxymethylbilane synthase: hemC (OIE69_18490), hemC (OIE69_38615).
(6) Hydroxymethylbilane => Uroporphyrinogen III. Hydroxymethylbilane <=> Uroporphyrinogen III + H2O (R03165, EC 4.2.1.75). Catalysed by uroporphyrinogen-III synthase: OIE69_24680; uroporphyrinogen III methyltransferase / synthase: OIE69_18485.
(7) Uroporphyrinogen III => Coproporphyrinogen III. Uroporphyrinogen III <=> Coproporphyrinogen III + 4 CO2 (R03197, EC 4.1.1.37). Catalysed by uroporphyrinogen decarboxylase: hemE (OIE69_11930).
(8) Coproporphyrinogen III => Protoporphyrinogen IX. Coproporphyrinogen III + 2 S-Adenosyl-L-methionine <=> Protoporphyrinogen IX + 2 CO2 + 2 L-Methionine + 2 5'-Deoxyadenosine (R06895, EC 1.3.98.3). Catalysed by oxygen-independent coproporphyrinogen III oxidase: OIE69_08800.
(9) Protoporphyrinogen IX => Protoporphyrin. Protoporphyrinogen IX + 3 Oxygen <=> Protoporphyrin + 3 Hydrogen peroxide (R03222, EC 1.3.3.4). Catalysed by protoporphyrinogen/coproporphyrinogen III oxidase: hemG (OIE69_11920).
(10) Protoporphyrin => Heme. Protoporphyrin + Fe2+ <=> Heme + 2 H+ (R00310, EC 4.98.1.1). Catalysed by protoporphyrin/coproporphyrin ferrochelatase: OIE69_12335.

Reaction sequence 2
(1) Cob(II)yrinate a,c diamide => Adenosyl cobyrinate a,c diamide. 2 ATP + 2 Cob(II)yrinate a,c diamide + [Reduced NADPH---hemoprotein reductase] <=> 2 Triphosphate + 2 Adenosyl cobyrinate a,c diamide + [Oxidized NADPH---hemoprotein reductase] (R12184, EC 2.5.1.17). Catalysed by cob(I)alamin adenosyltransferase: OIE69_14665; cob(I)alamin adenosyltransferase: cobO (OIE69_30015).
(2) Adenosyl cobyrinate a,c diamide => Adenosyl cobyrinate hexaamide. Adenosyl cobyrinate a,c diamide + 4 L-Glutamine + 4 ATP + 4 H2O <=> Adenosyl cobyrinate hexaamide + 4 L-Glutamate + 4 Orthophosphate + 4 ADP (R05225, EC 6.3.5.10). Catalysed by adenosylcobyric acid synthase: OIE69_30025.
(3) Adenosyl cobyrinate hexaamide => Adenosyl cobinamide. ATP + Adenosyl cobyrinate hexaamide + (R)-1-Aminopropan-2-ol <=> ADP + Orthophosphate + Adenosyl cobinamide (R07302, EC 6.3.1.10). Catalysed by adenosylcobinamide-phosphate synthase: OIE69_30030.
(4) Adenosyl cobinamide => Adenosyl cobinamide phosphate. Adenosyl cobinamide + ATP <=> Adenosyl cobinamide phosphate + ADP (R05221, EC 2.7.1.156). Catalysed by adenosylcobinamide kinase / adenosylcobinamide-phosphate guanylyltransferase: OIE69_28430. Alternatively: Adenosyl cobinamide + GTP <=> Adenosyl cobinamide phosphate + GDP (R06558, EC 2.7.1.156). Catalysed by adenosylcobinamide kinase / adenosylcobinamide-phosphate guanylyltransferase: OIE69_28430.
* Alternative to steps 3-4: Adenosyl cobyrinate hexaamide => Adenosyl cobinamide phosphate. Adenosyl cobyrinate hexaamide + D-1-Aminopropan-2-ol O-phosphate + ATP <=> Adenosyl cobinamide phosphate + ADP + Orthophosphate (R06529, EC 6.3.1.10). Catalysed by adenosylcobinamide-phosphate synthase: OIE69_30030.
(5) Adenosyl cobinamide phosphate => Adenosine-GDP-cobinamide. Adenosyl cobinamide phosphate + GTP <=> Adenosine-GDP-cobinamide + Diphosphate (R05222, EC 2.7.7.62). Catalysed by adenosylcobinamide kinase / adenosylcobinamide-phosphate guanylyltransferase: OIE69_28430.
(6) New starting compound: Dimethylbenzimidazole => N1-(5-Phospho-alpha-D-ribosyl)-5,6-dimethylbenzimidazole. Nicotinate D-ribonucleotide + Dimethylbenzimidazole <=> Nicotinate + N1-(5-Phospho-alpha-D-ribosyl)-5,6-dimethylbenzimidazole + H+ (R04148, EC 2.4.2.21). Catalysed by nicotinate-nucleotide--dimethylbenzimidazole phosphoribosyltransferase: cobT (OIE69_28425), cobT (OIE69_31790).
(7) N1-(5-Phospho-alpha-D-ribosyl)-5,6-dimethylbenzimidazole => alpha-Ribazole. N1-(5-Phospho-alpha-D-ribosyl)-5,6-dimethylbenzimidazole + H2O <=> alpha-Ribazole + Orthophosphate (R04594, EC 3.1.3.73). Catalysed by ribonuclease H / adenosylcobalamin/alpha-ribazole phosphatase: OIE69_27695.
(8) Adenosine-GDP-cobinamide + alpha-Ribazole => Cobamide coenzyme. Cobamide coenzyme + GMP <=> Adenosine-GDP-cobinamide + alpha-Ribazole (R05223, EC 2.7.8.26). Catalysed by adenosylcobinamide-GDP ribazoletransferase: OIE69_28410.

Reaction sequence 3
(1) L-Glutamyl-tRNA(Glu) => (S)-4-Amino-5-oxopentanoate. Reaction R04109 (OIE69_18495), as in step 2 of reaction sequence 1.
(2) (S)-4-Amino-5-oxopentanoate => 5-Aminolevulinate. Reaction R02272 (hemL, OIE69_23255), as in step 3 of reaction sequence 1.
(3) 5-Aminolevulinate => Porphobilinogen. Reaction R00036 (hemB), as in step 4 of reaction sequence 1.
(4) Porphobilinogen => Hydroxymethylbilane. Reaction R00084 (hemC), as in step 5 of reaction sequence 1.
(5) Hydroxymethylbilane => Uroporphyrinogen III. Reaction R03165 (OIE69_24680, OIE69_18485), as in step 6 of reaction sequence 1.
(6) Uroporphyrinogen III => Coproporphyrinogen III. Reaction R03197 (hemE), as in step 7 of reaction sequence 1.
(7) Coproporphyrinogen III => Coproporphyrin III. Coproporphyrinogen III + 3 Oxygen <=> Coproporphyrin III + 3 Hydrogen peroxide (R04178, EC 1.3.3.15). Catalysed by protoporphyrinogen/coproporphyrinogen III oxidase: hemG.
(8) Coproporphyrin III => Fe-coproporphyrin III. Fe-coproporphyrin III + 2 H+ <=> Coproporphyrin III + Fe2+ (R11329, EC 4.99.1.9). Catalysed by protoporphyrin/coproporphyrin ferrochelatase: OIE69_12335.
(9) Fe-coproporphyrin III => Heme. Fe-coproporphyrin III + 2 Hydrogen peroxide <=> Heme + 2 CO2 + 4 H2O (R11522, EC 1.3.98.5). Catalysed by hydrogen peroxide-dependent heme synthase: OIE69_11915.

Reaction sequence 4
(1) L-Glutamyl-tRNA(Glu) => (S)-4-Amino-5-oxopentanoate. Reaction R04109 (OIE69_18495), as in step 2 of reaction sequence 1.
(2) (S)-4-Amino-5-oxopentanoate => 5-Aminolevulinate. Reaction R02272 (hemL, OIE69_23255), as in step 3 of reaction sequence 1.
(3) 5-Aminolevulinate => Porphobilinogen. Reaction R00036 (hemB), as in step 4 of reaction sequence 1.
(4) Porphobilinogen => Hydroxymethylbilane. Reaction R00084 (hemC), as in step 5 of reaction sequence 1.
(5) Hydroxymethylbilane => Uroporphyrinogen III. Reaction R03165 (OIE69_24680, OIE69_18485), as in step 6 of reaction sequence 1.
(6) Uroporphyrinogen III => Precorrin 2. 2 S-Adenosyl-L-methionine + Uroporphyrinogen III <=> 2 S-Adenosyl-L-homocysteine + Precorrin 2 (R03194, EC 2.1.1.107). Catalysed by uroporphyrin-III C-methyltransferase / precorrin-2 dehydrogenase / sirohydrochlorin ferrochelatase: cobA (OIE69_31795); uroporphyrinogen III methyltransferase / synthase: OIE69_18485.
(7) Precorrin 2 => Sirohydrochlorin. Precorrin 2 + NAD+ <=> Sirohydrochlorin + NADH + H+ (R03947, EC 1.3.1.76). Catalysed by uroporphyrin-III C-methyltransferase / precorrin-2 dehydrogenase / sirohydrochlorin ferrochelatase: cobA.
(8) Sirohydrochlorin => Siroheme. Siroheme + 2 H+ <=> Fe2+ + Sirohydrochlorin (R02864, EC 4.99.1.4). Catalysed by uroporphyrin-III C-methyltransferase / precorrin-2 dehydrogenase / sirohydrochlorin ferrochelatase: cobA.

Reaction sequence 5
(1) Chorismate => 3-[(1-Carboxyvinyl)oxy]benzoate. Chorismate <=> 3-[(1-Carboxyvinyl)oxy]benzoate + H2O (R10666, EC 4.2.1.151). Catalysed by chorismate dehydratase: OIE69_18225.
(2) 3-[(1-Carboxyvinyl)oxy]benzoate => 6-Amino-6-deoxyfutalosine. S-Adenosyl-L-methionine + 3-[(1-Carboxyvinyl)oxy]benzoate + H2O <=> 6-Amino-6-deoxyfutalosine + L-Methionine + HCO3- (R10667, EC 2.5.1.120). Catalysed by aminodeoxyfutalosine synthase: mqnE (OIE69_18255).
(3) 6-Amino-6-deoxyfutalosine => Futalosine. 6-Amino-6-deoxyfutalosine + H2O <=> Futalosine + Ammonia (R10695, EC 3.5.4.40). Catalysed by aminodeoxyfutalosine deaminase: OIE69_13395.
(4) Futalosine => Dehypoxanthine futalosine. Futalosine + H2O <=> Dehypoxanthine futalosine + Hypoxanthine (R08587, EC 3.2.2.26). Catalysed by futalosine hydrolase: OIE69_22725.
(5) Dehypoxanthine futalosine => Cyclic dehypoxanthine futalosine. Dehypoxanthine futalosine + S-Adenosyl-L-methionine <=> Cyclic dehypoxanthine futalosine + 5'-Deoxyadenosine + L-Methionine (R08588, EC 1.21.98.1). Catalysed by cyclic dehypoxanthinyl futalosine synthase: mqnC (OIE69_18215).
(6) Cyclic dehypoxanthine futalosine => 1,4-Dihydroxy-6-naphthoate. Cyclic dehypoxanthine futalosine <=> 1,4-Dihydroxy-6-naphthoate + Glycerone (R08589, EC 4.1.99.29). Catalysed by 5,8-dihydroxy-2-naphthoate synthase: OIE69_22720.

Reaction sequence 6
(1) UMP <=> UDP. ATP + UMP <=> ADP + UDP (R00158, EC 2.7.4.22). Catalysed by uridylate kinase: pyrH (OIE69_13510).
(2) UDP <=> UTP. ATP + UDP <=> ADP + UTP (R00156, EC 2.7.4.6). Catalysed by nucleoside-diphosphate kinase: ndk (OIE69_26060).
(3) UTP => CTP. ATP + UTP + Ammonia <=> ADP + Orthophosphate + CTP (R00571, EC 6.3.4.2). Catalysed by CTP synthase: OIE69_30430. Alternatively: ATP + UTP + L-Glutamine + H2O <=> ADP + Orthophosphate + CTP + L-Glutamate (R00573, EC 6.3.4.2). Catalysed by CTP synthase: OIE69_30430.
(4) CTP <=> CDP. ATP + CDP <=> ADP + CTP (R00570, EC 2.7.4.6). Catalysed by nucleoside-diphosphate kinase: ndk.

Reaction sequence 7
(1) L-Aspartate => Iminoaspartate. L-Aspartate + Oxygen <=> Iminoaspartate + Hydrogen peroxide (R00481, EC 1.4.3.16). Catalysed by L-aspartate oxidase: OIE69_18800.
(2) Iminoaspartate => Quinolinate. Quinolinate + 2 H2O + Orthophosphate <=> Iminoaspartate + Glycerone phosphate (R04292, EC 2.5.1.72). Catalysed by quinolinate synthase: nadA (OIE69_28485).
(3) Quinolinate => Nicotinate D-ribonucleotide. Nicotinate D-ribonucleotide + Diphosphate + CO2 <=> Quinolinate + 5-Phospho-alpha-D-ribose 1-diphosphate (R03348, EC 2.4.2.19). Catalysed by nicotinate-nucleotide pyrophosphorylase (carboxylating): nadC (OIE69_18795).
(4) Nicotinate D-ribonucleotide => Deamino-NAD+. ATP + Nicotinate D-ribonucleotide <=> Diphosphate + Deamino-NAD+ (R03005, EC 2.7.7.18). Catalysed by nicotinate-nucleotide adenylyltransferase: nadD (OIE69_26175).
(5) Deamino-NAD+ => NAD+. ATP + Deamino-NAD+ + L-Glutamine + H2O <=> AMP + Diphosphate + NAD+ + L-Glutamate (R00257, EC 6.3.5.1). Catalysed by NAD+ synthase (glutamine-hydrolysing): OIE69_28090.

Reaction sequence 8
(1) L-Valine <=> 3-Methyl-2-oxobutanoic acid. L-Valine + 2-Oxoglutarate <=> 3-Methyl-2-oxobutanoic acid + L-Glutamate (R01214, EC 2.6.1.42). Catalysed by branched-chain amino acid aminotransferase: OIE69_14010, OIE69_31885.
(2) 3-Methyl-2-oxobutanoic acid => 2-Dehydropantoate. 5,10-Methylenetetrahydrofolate + 3-Methyl-2-oxobutanoic acid + H2O <=> Tetrahydrofolate + 2-Dehydropantoate (R01226, EC 2.1.2.11). Catalysed by 3-methyl-2-oxobutanoate hydroxymethyltransferase: panB (OIE69_28065).
(3) 2-Dehydropantoate => (R)-Pantoate. (R)-Pantoate + NADP+ <=> 2-Dehydropantoate + NADPH + H+ (R02472, EC 1.1.1.169). Catalysed by 2-dehydropantoate 2-reductase: OIE69_09905, OIE69_10785, OIE69_37440.
(4) New starting compound: L-Aspartate => beta-Alanine. L-Aspartate <=> beta-Alanine + CO2 (R00489, EC 4.1.1.11). Catalysed by aspartate 1-decarboxylase: OIE69_08170.
(5) (R)-Pantoate + beta-Alanine => Pantothenate. ATP + (R)-Pantoate + beta-Alanine <=> AMP + Diphosphate + Pantothenate (R02473, EC 6.3.2.1). Catalysed by pantoate--beta-alanine ligase: panC (OIE69_18805).

Reaction sequence 9
(1) Pantothenate => D-4'-Phosphopantothenate. ATP + Pantothenate <=> ADP + D-4'-Phosphopantothenate (R03018, EC 2.7.1.33). Catalysed by type I pantothenate kinase: coaA (OIE69_17535); type III pantothenate kinase: OIE69_18790.
(2) D-4'-Phosphopantothenate => (R)-4'-Phosphopantothenoyl-L-cysteine. CTP + D-4'-Phosphopantothenate + L-Cysteine <=> CMP + Diphosphate + (R)-4'-Phosphopantothenoyl-L-cysteine (R04231, EC 6.3.2.5). Catalysed by phosphopantothenoylcysteine decarboxylase / phosphopantothenate---cysteine ligase: coaBC (OIE69_32265).
(3) (R)-4'-Phosphopantothenoyl-L-cysteine => Pantetheine 4'-phosphate. (R)-4'-Phosphopantothenoyl-L-cysteine <=> Pantetheine 4'-phosphate + CO2 (R03269, EC 4.1.1.36). Catalysed by phosphopantothenoylcysteine decarboxylase / phosphopantothenate---cysteine ligase: coaBC.
(4) Pantetheine 4'-phosphate => Dephospho-CoA. ATP + Pantetheine 4'-phosphate <=> Diphosphate + Dephospho-CoA (R03035, EC 2.7.7.3). Catalysed by pantetheine-phosphate adenylyltransferase: coaD (OIE69_13735).
(5) Dephospho-CoA => CoA. ATP + Dephospho-CoA <=> ADP + CoA (R00130, EC 2.7.1.24). Catalysed by dephospho-CoA kinase: coaE (OIE69_29475).

Reaction sequence 10
(1) Pimeloyl-[acyl-carrier protein] => 8-Amino-7-oxononanoate. Pimeloyl-[acyl-carrier protein] + L-Alanine <=> 8-Amino-7-oxononanoate + Acyl-carrier protein + CO2 (R10124, EC 2.3.1.47). Catalysed by 8-amino-7-oxononanoate synthase: OIE69_11710, OIE69_34470.
(2) New starting compound: Pimeloyl-CoA => 8-Amino-7-oxononanoate. Pimeloyl-CoA + L-Alanine <=> 8-Amino-7-oxononanoate + CoA + CO2 (R03210, EC 2.3.1.47). Catalysed by 8-amino-7-oxononanoate synthase: OIE69_11710, OIE69_34470.
(3) 8-Amino-7-oxononanoate => 7,8-Diaminononanoate. S-Adenosyl-L-methionine + 8-Amino-7-oxononanoate <=> S-Adenosyl-4-methylthio-2-oxobutanoate + 7,8-Diaminononanoate (R03231, EC 2.6.1.62). Catalysed by adenosylmethionine---8-amino-7-oxononanoate aminotransferase: OIE69_34460.
(4) 7,8-Diaminononanoate => Dethiobiotin. ATP + 7,8-Diaminononanoate + CO2 <=> ADP + Orthophosphate + Dethiobiotin (R03182, EC 6.3.3.3). Catalysed by dethiobiotin synthetase: bioD (OIE69_34455).
(5) Dethiobiotin => Biotin. Dethiobiotin + Sulfur donor + 2 S-Adenosyl-L-methionine + 2 e- + 2 H+ <=> Biotin + 2 L-Methionine + 2 5'-Deoxyadenosine (R01078, EC 2.8.1.6). Catalysed by biotin synthase: bioB (OIE69_34465).

Reaction sequence 11
(1) IMP => N6-(1,2-Dicarboxyethyl)-AMP. GTP + IMP + L-Aspartate <=> GDP + Orthophosphate + N6-(1,2-Dicarboxyethyl)-AMP (R01135, EC 6.3.4.4). Catalysed by adenylosuccinate synthase: OIE69_21780, OIE69_33240.
(2) N6-(1,2-Dicarboxyethyl)-AMP => AMP. N6-(1,2-Dicarboxyethyl)-AMP <=> Fumarate + AMP (R01083, EC 4.3.2.2). Catalysed by adenylosuccinate lyase: purB (OIE69_34380).
(3) AMP => ADP. ATP + AMP <=> 2 ADP (R00127, EC 2.7.4.3). Catalysed by adenylate kinase: OIE69_17615.
(4) ADP => ATP. ATP + NDP <=> ADP + Nucleoside triphosphate (R00331, EC 2.7.4.6). Catalysed by nucleoside-diphosphate kinase: ndk.

Reaction sequence 12
(1) Octanoyl-[acp] => [Lipoyl-carrier protein E2]-N6-octanoyl-L-lysine. Octanoyl-[acp] + Lipoyl-carrier protein E2 <=> [Lipoyl-carrier protein E2]-N6-octanoyl-L-lysine + Acyl-carrier protein (R12427, EC 2.3.1.181). Catalysed by lipoyl(octanoyl) transferase: lipB (OIE69_28360).
(2) [Lipoyl-carrier protein E2]-N6-octanoyl-L-lysine => Enzyme N6-(dihydrolipoyl)lysine. [Lipoyl-carrier protein E2]-N6-octanoyl-L-lysine + [Fe-S] cluster scaffold protein carrying a [4Fe-4S]2+ cluster + 2 S-Adenosyl-L-methionine + 2 Reduced [2Fe-2S] ferredoxin + 8 H+ <=> Enzyme N6-(dihydrolipoyl)lysine + [Fe-S] cluster scaffold protein + 2 Hydrogen sulfide + 4 Fe2+ + 2 L-Methionine + 2 5'-Deoxyadenosine + 2 Oxidized [2Fe-2S] ferredoxin (R12423, EC 2.8.1.8). Catalysed by lipoyl synthase: lipA (OIE69_28355).
(3) From the substrate of step 1: Octanoyl-[acp] => [Glycine cleavage system H]-N6-octanoyl-L-lysine. Octanoyl-[acp] + Glycine cleavage system H <=> [Glycine cleavage system H]-N6-octanoyl-L-lysine + Acyl-carrier protein (R12428, EC 2.3.1.181). Catalysed by lipoyl(octanoyl) transferase: lipB.
(4) [Glycine cleavage system H]-N6-octanoyl-L-lysine => Dihydrolipoylprotein. [Glycine cleavage system H]-N6-octanoyl-L-lysine + [Fe-S] cluster scaffold protein carrying a [4Fe-4S]2+ cluster + 2 S-Adenosyl-L-methionine + 2 Reduced [2Fe-2S] ferredoxin + 8 H+ <=> Dihydrolipoylprotein + [Fe-S] cluster scaffold protein + 2 Hydrogen sulfide + 4 Fe2+ + 2 L-Methionine + 2 5'-Deoxyadenosine + 2 Oxidized [2Fe-2S] ferredoxin (R12424, EC 2.8.1.8). Catalysed by lipoyl synthase: lipA.

Reaction sequence 13
(1) Uroporphyrinogen III => Precorrin 2. Reaction R03194 (cobA, OIE69_18485), as in step 6 of reaction sequence 4.
(2) Precorrin 2 => Precorrin 3A. S-Adenosyl-L-methionine + Precorrin 2 <=> S-Adenosyl-L-homocysteine + Precorrin 3A + H+ (R03948, EC 2.1.1.130). Catalysed by precorrin-2 C20-methyltransferase / precorrin-3B C17-methyltransferase: OIE69_21315.
(3) Precorrin 3A => Precorrin 3B. Precorrin 3A + Oxygen + NADH + H+ <=> Precorrin 3B + NAD+ + H2O (R05217, EC 1.14.13.83). Catalysed by precorrin-3B synthase: cobG (OIE69_21325).
(4) Precorrin 3B => Precorrin 4. S-Adenosyl-L-methionine + Precorrin 3B <=> S-Adenosyl-L-homocysteine + Precorrin 4 (R05180, EC 2.1.1.131). Catalysed by precorrin-2 C20-methyltransferase / precorrin-3B C17-methyltransferase: OIE69_21315.
(5) Precorrin 4 => Precorrin 5. S-Adenosyl-L-methionine + Precorrin 4 <=> S-Adenosyl-L-homocysteine + Precorrin 5 (R05181, EC 2.1.1.133). Catalysed by precorrin-4/cobalt-precorrin-4 C11-methyltransferase: cobM (OIE69_21295).
(6) Precorrin 5 => Precorrin 6X. Precorrin 6X + Acetate + S-Adenosyl-L-homocysteine <=> Precorrin 5 + S-Adenosyl-L-methionine + H2O (R05219, EC 2.1.1.152). Catalysed by precorrin-6A synthase: cobF (OIE69_33860).
(7) Precorrin 6X => Precorrin 6Y. Precorrin 6Y + NADP+ <=> Precorrin 6X + NADPH + H+ (R05150, EC 1.3.1.54). Catalysed by precorrin-6A/cobalt-precorrin-6A reductase: OIE69_21310.
(8) Precorrin 6Y => Precorrin 8X. 2 S-Adenosyl-L-methionine + Precorrin 6Y <=> 2 S-Adenosyl-L-homocysteine + Precorrin 8X + CO2 (R05149, EC 2.1.1.132). Catalysed by precorrin-6B C5,15-methyltransferase / cobalt-precorrin-6B C5,C15-methyltransferase: cbiE (OIE69_21290), cbiE (OIE69_31785).
(9) Precorrin 8X <=> Hydrogenobyrinate (R05177, EC 5.4.99.61). Catalysed by precorrin-8X/cobalt-precorrin-8 methylmutase: OIE69_21320.
(10) Hydrogenobyrinate => Hydrogenobyrinate a,c diamide. Hydrogenobyrinate + 2 L-Glutamine + 2 ATP + 2 H2O <=> Hydrogenobyrinate a,c diamide + 2 Orthophosphate + 2 L-Glutamate + 2 ADP (R05224, EC 6.3.5.9). Catalysed by cobyrinic acid a,c-diamide synthase: OIE69_30010.
(11) Hydrogenobyrinate a,c diamide => Cob(II)yrinate a,c diamide. Hydrogenobyrinate a,c diamide + Cobalt ion + ATP + H2O <=> Cob(II)yrinate a,c diamide + Orthophosphate + ADP + H+ (R05227, EC 6.6.1.2). Catalysed by cobaltochelatase CobN: cobN (OIE69_21330).

Reaction sequence 14 (genes listed for only part of it)
(1) GTP => 2,5-Diamino-6-(5-phospho-D-ribosylamino)pyrimidin-4(3H)-one. GTP + 4 H2O <=> Formate + 2,5-Diamino-6-(5-phospho-D-ribosylamino)pyrimidin-4(3H)-one + 2 Orthophosphate (R00425, EC 3.5.4.25). Catalysed by GTP cyclohydrolase II: OIE69_23405; 3,4-dihydroxy 2-butanone 4-phosphate synthase / GTP cyclohydrolase II: OIE69_32405.
(2) 2,5-Diamino-6-(5-phospho-D-ribosylamino)pyrimidin-4(3H)-one => 5-Amino-6-(5'-phosphoribosylamino)uracil. 2,5-Diamino-6-(5-phospho-D-ribosylamino)pyrimidin-4(3H)-one + H2O <=> 5-Amino-6-(5'-phosphoribosylamino)uracil + Ammonia (R03459, EC 3.5.4.26). Catalysed by diaminohydroxyphosphoribosylaminopyrimidine deaminase / 5-amino-6-(5-phosphoribosylamino)uracil reductase: ribD (OIE69_32390).
(3) 5-Amino-6-(5'-phosphoribosylamino)uracil => 5-Amino-6-(5'-phospho-D-ribitylamino)uracil. 5-Amino-6-(5'-phospho-D-ribitylamino)uracil + NADP+ <=> 5-Amino-6-(5'-phosphoribosylamino)uracil + NADPH + H+ (R03458, EC 1.1.1.193). Catalysed by diaminohydroxyphosphoribosylaminopyrimidine deaminase / 5-amino-6-(5-phosphoribosylamino)uracil reductase: ribD.
(4) 5-Amino-6-(5'-phospho-D-ribitylamino)uracil => 5-Amino-6-(1-D-ribitylamino)uracil. Reaction R07280. No gene is listed for this step.
(5) New starting compound: D-Ribulose 5-phosphate => L-3,4-Dihydroxybutan-2-one 4-phosphate. D-Ribulose 5-phosphate <=> L-3,4-Dihydroxybutan-2-one 4-phosphate + Formate (R07281, EC 4.1.99.12). Catalysed by 3,4-dihydroxy 2-butanone 4-phosphate synthase: ribB (OIE69_34360); 3,4-dihydroxy 2-butanone 4-phosphate synthase / GTP cyclohydrolase II: OIE69_32405.
(6) 5-Amino-6-(1-D-ribitylamino)uracil + L-3,4-Dihydroxybutan-2-one 4-phosphate => 6,7-Dimethyl-8-(D-ribityl)lumazine. 5-Amino-6-(1-D-ribitylamino)uracil + L-3,4-Dihydroxybutan-2-one 4-phosphate <=> 6,7-Dimethyl-8-(D-ribityl)lumazine + 2 H2O + Orthophosphate (R04457, EC 2.5.1.78). Catalysed by 6,7-dimethyl-8-ribityllumazine synthase: ribH (OIE69_32410).
(7) 6,7-Dimethyl-8-(D-ribityl)lumazine => Riboflavin. 2 6,7-Dimethyl-8-(D-ribityl)lumazine <=> Riboflavin + 5-Amino-6-(1-D-ribitylamino)uracil (R00066, EC 2.5.1.9). Catalysed by riboflavin synthase: OIE69_32395.
(8) Riboflavin => FMN. ATP + Riboflavin <=> ADP + FMN (R00549, EC 2.7.1.26). Catalysed by riboflavin kinase / FMN adenylyltransferase: OIE69_13215.
(9) FMN => FAD. ATP + FMN <=> Diphosphate + FAD (R00161, EC 2.7.7.2). Catalysed by riboflavin kinase / FMN adenylyltransferase: OIE69_13215.

Reaction sequence 15
(1) L-Glutamine => Carbamoyl phosphate. 2 ATP + L-Glutamine + HCO3- + H2O <=> 2 ADP + Orthophosphate + L-Glutamate + Carbamoyl phosphate (R00575, EC 6.3.5.5). Catalysed by carbamoyl-phosphate synthase large subunit: carB (OIE69_32235); carbamoyl-phosphate synthase small subunit: carA (OIE69_32230).
(2) Carbamoyl phosphate => N-Carbamoyl-L-aspartate. Carbamoyl phosphate + L-Aspartate <=> Orthophosphate + N-Carbamoyl-L-aspartate (R01397, EC 2.1.3.2). Catalysed by aspartate carbamoyltransferase catalytic subunit: OIE69_32215.

Name of this pathway: Biosynthesis of cofactors - Actinacidiphila glaucinigra
KEGG pathway agla01240
Class: Pathway map
